Thiamine metabolism in Mycolicibacterium vaccae 95051
Subsystem of KBase model GCF_001655245.1, a genome-scale metabolic model of Mycolicibacterium vaccae 95051. It holds 6 reactions and 5 genes.
The model file names no subsystems; reactions are grouped by the subsystem or pathway that their identifiers have in BiGG, VMH, KEGG or MetaCyc, so a group may be only a fragment of its pathway.

reaction | equation | compartment | EC | gene rule | PMID
rxn02484_c0: ATP:4-amino-5-hydroxymethyl-2-methylpyrimidine 5-phosphotransferase | ATP + Toxopyrimidine <=> ADP + H+ + 4-Amino-5-phosphomethyl-2-methylpyrimidine | cytosol | 2.7.1.49 | MYVA_RS02750 | -
rxn03108_c0: ATP:4-amino-2-methyl-5-phosphomethylpyrimidine phosphotransferase | ATP + H+ + 4-Amino-5-phosphomethyl-2-methylpyrimidine <=> ADP + 4-Amino-2-methyl-5-diphosphomethylpyrimidine | cytosol | 2.7.4.7 | MYVA_RS02750 | -
rxn02305_c0: 2-methyl-4-amino-5-hydroxymethylpyrimidine-diphosphate:4-methyl-5-(2-phosphoethyl)-thiazole 2-methyl-4-aminopyridine-5-methenyltransferase | 4-Methyl-5--2-phosphoethyl-thiazole + 4-Amino-2-methyl-5-diphosphomethylpyrimidine <=> PPi + Thiamine phosphate | cytosol | 2.5.1.3 | MYVA_RS02665 | -
rxn00438_c0: ATP:thiamin-phosphate phosphotransferase | ATP + H+ + Thiamine phosphate <=> ADP + TPP | cytosol | 2.7.4.16 | MYVA_RS09910 | -
rxn07295_c0: glycine oxidase | Glycine => 3 H+ + Iminoglycine | cytosol | 1.4.3.19 | MYVA_RS02670 | -
rxn03909_c0: 1-Deoxy-D-xylulose-5-phosphate pyruvate-lyase (carboxylating) | Pyruvate + H+ + Glyceraldehyde3-phosphate => CO2 + 1-deoxy-D-xylulose5-phosphate | cytosol | 2.2.1.7 | MYVA_RS11460 | -

Genes: MYVA_RS02665, MYVA_RS02750, MYVA_RS02670, MYVA_RS11460, MYVA_RS09910